One subsystem of Andres (Talon-Jost/SynCom), a genome-scale metabolic model of an organism or community that the file does not name: 3 reactions and 1 gene.

- S-Adenosyl-L-methionine + Demethylphylloquinone => H+ + S-Adenosyl-homocysteine + Vitamin K1 in the cytosol. rxn04674 (EC 2.1.1.163), encoded by gnl_DSMZ_unitig_0_quiver_consensus_505190_504423.
- S-Adenosyl-L-methionine + 2-Demethylmenaquinol 8 => H+ + S-Adenosyl-homocysteine + Menaquinol 8 in the cytosol. S-adenosylmethione:2-demthylmenaquinole methyltransferase (menaquinone 8) (EC 2.1.1.163), encoded by gnl_DSMZ_unitig_0_quiver_consensus_505190_504423.
- S-Adenosyl-L-methionine + 2-[(2E,6E,10E,14E,18E)-3,7,11,15,19,23-hexamethyltetracosa-2,6,10,14,18,22-hexaen-1-yl]naphthalene-1,4-diol => H+ + S-Adenosyl-homocysteine + Menaquinol6 in the cytosol. RXN-9220 (EC 2.1.1.163), encoded by gnl_DSMZ_unitig_0_quiver_consensus_505190_504423.

Subsystem: menaquinol-8 biosynthesis